Reactions with no subsystem in Francisella tularensis subsp. novicida U112 (part 1 of 3)
Subsystem of Francisella_tularensis_subsp._novicida_U112_SEED_model (yw595/SEED), a genome-scale metabolic model of Francisella tularensis subsp. novicida U112. It holds 476 reactions and 188 genes.

- H2O [cytosol] + ATP [cytosol] + L-Methionine S-oxide [extracellular] => ADP [cytosol] + Phosphate [cytosol] + H+ [cytosol] + L-Methionine S-oxide [cytosol]. L-methionine S-oxide transport via ABC system, encoded by peg.1249.
- H2O + L-Methionine + trdox <=> L-Methionine S-oxide + trdrd in the cytosol. L-methionine:oxidized-thioredoxin S-oxidoreductase (EC 1.8.4.13), encoded by peg.763.
- GDP + trdrd => H2O + dGDP + trdox in the cytosol. Ribonucleotide reductase: GDP (EC 1.17.4.1), encoded by peg.971 and peg.973.
- ATP + dGDP <=> ADP + dGTP in the cytosol. ATP:nucleoside-diphosphate phosphatransferase (EC 2.7.4.6), encoded by peg.274.
- 34.7965 H2O + 40.1701 ATP + 0.00594512 NAD + 0.00594512 NADP + 0.00594512 CoA + 0.00594512 FAD + 0.00594512 Pyridoxal phosphate + 0.00594512 S-Adenosyl-L-methionine + 0.256013 L-Glutamate + 0.00594512 Mn2+ + 0.595803 Glycine + 0.00594512 Zn2+ + 0.500058 L-Alanine + 0.209101 GTP + 0.333546 L-Lysine + 0.234679 L-Aspartate + 0.00594512 Sulfate + 0.288275 L-Arginine + 0.129877 CTP + 0.256013 L-Glutamine + 0.209702 L-Serine + 0.00594512 Cu2+ + 0.149341 L-Methionine + 0.140267 UTP + 0.00594512 Ca2+ + 0.0551573 L-Tryptophan + 0.180562 L-Phenylalanine + 0.134251 L-Tyrosine + 0.0889802 L-Cysteine + 0.00594512 Cl- + 0.438657 L-Leucine + 0.0158663 dATP + 0.0926226 L-Histidine + 0.215426 L-Proline + 0.234679 L-Asparagine + 0.00594512 Co2+ + 0.411598 L-Valine + 0.246647 L-Threonine + 0.00594512 K+ + 0.00594512 Riboflavin + 0.00763061 dGTP + 0.00594512 Mg_Mg + 0.00594512 Spermidine + 0.282551 L-Isoleucine + 0.00763061 dCTP + 0.0158663 TTP + 0.0290879 Bactoprenyl diphosphate + 0.00594512 Fe2+ + 0.00594512 fe3 + 0.00594512 ACP + 0.00594512 2-Demethylmenaquinone 8 + 0.0290879 core oligosaccharide lipid A + 0.00594512 Menaquinone 8 + 0.010648 phosphatidylethanolamine dioctadecanoyl + 0.010648 Phosphatidylglycerol dioctadecanoyl + 0.0290879 Peptidoglycan polymer (n subunits) + 0.010648 Diisoheptadecanoylphosphatidylethanolamine + 0.010648 Dianteisoheptadecanoylphosphatidylethanolamine + 0.010648 Diisoheptadecanoylphosphatidylglycerol + 0.010648 Dianteisoheptadecanoylphosphatidylglycerol + 0.010648 Stearoylcardiolipin (B. subtilis) + 0.010648 Isoheptadecanoylcardiolipin (B. subtilis) + 0.010648 Anteisoheptadecanoylcardiolipin (B. subtilis) + Protein biosynthesis + DNA replication + RNA transcription => 40 ADP + 39.9941 Phosphate + 0.602389 PPi + 40 H+ + Biomass + 0.00594512 apo-ACP + 0.0290879 Peptidoglycan polymer (n-1 subunits) in the cytosol. Biomass, encoded by UNIVERSAL.
- H2O + ACP <=> Phosphopantetheine + apo-ACP in the cytosol. [Acyl-carrier-protein] 4'-pantetheine-phosphohydrolase (EC 3.1.4.14), encoded by GAPFILLING.
- Prenol-45n teichoic acid-glucose substituted + Peptidoglycan polymer (n-1 subunits) <=> Undecaprenylphosphate + glycerol teichoic acid (n=45), linked, glucose substituted in the cytosol. Teichoic acid (glucose substituted) export (EC 3.6.3.40), encoded by peg.1738.
- Prenol-45n teichoic acid + Peptidoglycan polymer (n-1 subunits) <=> Undecaprenylphosphate + glycerol teichoic acid (n=45), linked, unsubstituted in the cytosol. Teichoic acid (unsubstituted) export (EC 3.6.3.40), encoded by peg.1738.
- Undecaprenylphosphate + UDPMurAc(oyl-L-Ala-D-gamma-Glu-L-Lys-D-Ala-D-Ala) <=> UMP + MurAc(oyl-L-Ala-D-gamma-Glu-L-Lys-D-Ala-D-Ala)-diphospho- undecaprenol in the cytosol. UDPMurAc(oyl-L-Ala-D-gamma-Glu-L-Lys-D-Ala-D-Ala):undecaprenyl- (EC 2.7.8.13), encoded by peg.533.
- ATP + UMP <=> ADP + UDP in the cytosol. ATP:nucleoside-phosphate phosphotransferase (EC 2.7.4.4), encoded by peg.232.
- Undecaprenylphosphate + UDP-N-acetylmuramoyl-L-alanyl-D-glutamyl-6-carboxy-L-lysyl-D-alanyl- D-alanine <=> UMP + Undecaprenyl-diphospho-N-acetylmuramoyl-L-alanyl-D-glutamyl-meso-2-6-diaminopimeloyl-D-alanyl-D-alanine in the cytosol. UDPMurAc(oyl-L-Ala-D-gamma-Glu-L-Lys-D-Ala-D-Ala):undecaprenyl- (EC 2.7.8.13), encoded by peg.533.
- UDP-N-acetylglucosamine + Undecaprenyl-diphospho-N-acetylmuramoyl-L-alanyl-D-glutamyl-meso-2-6-diaminopimeloyl-D-alanyl-D-alanine <=> UDP + Undecaprenyl-diphospho-N-acetylmuramoyl--N-acetylglucosamine-L-ala-D-glu-meso-2-6-diaminopimeloyl-D-ala-D-ala in the cytosol. UDP-N-acetylglucosamine-N-acetylmuramyl-(pentapeptide)pyrophosphoryl-undecaprenol N-acetylglucosamine transferase (EC 2.4.1.227), encoded by peg.1182.
- Undecaprenyl-diphospho-N-acetylmuramoyl--N-acetylglucosamine-L-ala-D-glu-meso-2-6-diaminopimeloyl-D-ala-D-ala + Peptidoglycan polymer (n-1 subunits) <=> Bactoprenyl diphosphate + Peptidoglycan polymer (n subunits) in the cytosol. Peptidoglycan subunit synthesis, encoded by INITIALGAPFILLING.
- H2O + Bactoprenyl diphosphate => Phosphate + H+ + Undecaprenylphosphate in the cytosol. Undecaprenyl-diphosphate phosphohydrolase (EC 3.6.1.27), encoded by INITIALGAPFILLING.
- Prenol-45n teichoic acid-alanine substituted + Peptidoglycan polymer (n-1 subunits) <=> Undecaprenylphosphate + glycerol teichoic acid (n=45), linked, D-ala substituted in the cytosol. Teichoic acid (D-alanine substituted) export (EC 3.6.3.40), encoded by peg.1738.
- UDP-N-acetylglucosamine + MurAc(oyl-L-Ala-D-gamma-Glu-L-Lys-D-Ala-D-Ala)-diphospho- undecaprenol <=> UDP + Undecaprenyl-diphospho-N-acetylmuramoyl-(N-acetylglucosamine)-L-alanyl-gamma-D-glutamyl-L-lysyl-D-alanyl-D-alanine in the cytosol. UDP-N-acetylglucosamine-N-acetylmuramyl-(pentapeptide)pyrophosphoryl-undecaprenol N-acetylglucosamine transferase (EC 2.4.1.227), encoded by peg.1182.
- ADP + trdrd => H2O + dADP + trdox in the cytosol. Ribonucleotide reductase: ADP (EC 1.17.4.1), encoded by peg.971 and peg.973.
- dATP + GMP <=> GDP + dADP in the cytosol. guanylate kinase (GMP:dATP) (EC 2.7.4.8), encoded by peg.683.
- ATP + dADP <=> ADP + dATP in the cytosol. ATP:nucleoside-diphosphate phosphatransferase (EC 2.7.4.6), encoded by peg.274.
- CDP + trdrd => H2O + dCDP + trdox in the cytosol. 2'-Deoxycytidine diphosphate:oxidized-thioredoxin 2'-oxidoreductase (EC 1.17.4.1), encoded by peg.971 and peg.973.
- UDP + trdrd => H2O + dUDP + trdox in the cytosol. 2'-Deoxyuridine 5'-diphosphate:oxidized-thioredoxin (EC 1.17.4.1), encoded by peg.971 and peg.973.
- ATP + dUMP <=> ADP + dUDP in the cytosol. ATP:dTMP phosphotransferase (EC 2.7.4.4), encoded by peg.232.
- H2O2 + trdrd => 2 H2O + trdox in the cytosol. hydrogen peroxide reductase (thioredoxin) (EC 1.11.1.-), encoded by (peg.1387) or (peg.847).
- FADH2 + Ubiquinone-8 => FAD + Ubiquinol-8 in the cytosol. succinate dehyrdogenase, encoded by peg.1606 and peg.1607 and peg.1608.
- (S)-Hydroxyhexanoyl-CoA <=> H2O + (2E)-Hexenoyl-CoA in the cytosol. (S)-Hydroxyhexanoyl-CoA hydro-lyase (EC 4.2.1.17), encoded by peg.1411.
- NADH + H+ + (2E)-Hexenoyl-CoA => NAD + Hexanoyl-CoA in the cytosol. acyl-CoA dehydrogenase (hexanoyl-CoA) (EC 1.3.99.3), encoded by peg.1410.
- ATP + CoA + H+ + fa11 => PPi + AMP + fa11coa in the cytosol. FACOAL170(ISO) (EC 6.2.1.3), encoded by (peg.1255) or (peg.1409).
- Glycerol-3-phosphate + fa11coa => CoA + 1-isoheptadecanoyl-sn-glycerol 3-phosphate in the cytosol. isoheptadecanoyl-glycerol-3-phosphate O-acyltransferase (EC 2.3.1.15), encoded by peg.1094 and peg.1312.
- fa11coa + 1-isoheptadecanoyl-sn-glycerol 3-phosphate => CoA + 1,2-diisoheptadecanoyl-sn-glycerol 3-phosphate in the cytosol. isoheptadecanoyl-1-acylglycerol-3-phosphate O-acyltransferase (EC 2.3.1.51), encoded by INITIALGAPFILLING.
- CTP + 1,2-diisoheptadecanoyl-sn-glycerol 3-phosphate <=> PPi + CDP-1,2-diisoheptadecanoylglycerol in the cytosol. isoheptadecanoyl-phosphatidate cytidylyltransferase (EC 2.7.7.41), encoded by peg.235.
- Glycerol-3-phosphate + CDP-1,2-diisoheptadecanoylglycerol <=> CMP + Diisoheptadecanoylphosphatidylglycerophosphate in the cytosol. isoheptadecanoyl-CDPdiacylglycerol:sn-glycerol-3-phosphate 3-phosphatidyltransferase (EC 2.7.8.5), encoded by peg.237.
- H2O + Diisoheptadecanoylphosphatidylglycerophosphate => Phosphate + H+ + Diisoheptadecanoylphosphatidylglycerol in the cytosol. isoheptadecanoyl-Phosphatidylglycerophosphate phosphohydrolase (EC 3.1.3.27), encoded by peg.416.
- 2 Diisoheptadecanoylphosphatidylglycerol <=> Glycerol + Isoheptadecanoylcardiolipin (B. subtilis) in the cytosol. isoheptadecanoyl-cardiolipin synthase, encoded by peg.865 and peg.866.
- H2O + Glycerophosphoglycerol <=> Glycerol-3-phosphate + Glycerol in the cytosol. Glycerophosphodiester phosphodiesterase (Glycerophosphoglycerol) (EC 3.1.4.46), encoded by (peg.1103) or (peg.629).
- Glycerol-3-phosphate + Tetradecenoyl-ACP => ACP + 1-tetradec-7-enoyl-sn-glycerol 3-phosphate in the cytosol. glycerol-3-phosphate acyltransferase (C14:1) (EC 2.3.1.15), encoded by peg.1094 and peg.1312.
- Isobutyryl-CoA + ACP <=> CoA + isobutyryl-ACP in the cytosol. 2-methylpropionyl-CoA:[acyl-carrier-protein] transferase (EC 2.3.1.0), encoded by peg.1314.
- H+ + Malonyl-acyl-carrierprotein- + isobutyryl-ACP => CO2 + ACP + 4-methyl-3-oxo-pentanoyl-ACP in the cytosol. 2-methylpropionyl-ACP:malonyl-[acyl-carrier-protein] C-acyltransferase (decarboxylating) (EC 2.3.1.0), encoded by peg.1313 and peg.1317.
- 2-Methylbutyryl-CoA + ACP <=> CoA + 2-methylbutyryl-ACP in the cytosol. 2-methylbutanoyl-CoA:[acyl-carrier-protein] transferase (EC 2.3.1.0), encoded by peg.1314.
- H+ + Malonyl-acyl-carrierprotein- + 2-methylbutyryl-ACP => CO2 + ACP + 4-methyl-3-oxo-hexanoyl-ACP in the cytosol. 4-methyl-3-oxo-hexanoyl-ACP:malonyl-[acyl-carrier-protein] C-acyltransferase (decarboxylating) (EC 2.3.1.0), encoded by peg.1313 and peg.1317.
- Isovaleryl-CoA + ACP <=> CoA + isovaleryl-ACP in the cytosol. 3-methylbutanoyl-CoA:[acyl-carrier-protein] transferase (EC 2.3.1.0), encoded by peg.1314.
- H+ + Malonyl-acyl-carrierprotein- + isovaleryl-ACP => CO2 + ACP + 5-methyl-3-oxo-hexanoyl-ACP in the cytosol. 3-methylbutanoyl-ACP:malonyl-[acyl-carrier-protein] C-acyltransferase (decarboxylating) (EC 2.3.1.0), encoded by peg.1313 and peg.1317.
- CoA + 14-methyl-pentadecanoyl-ACP <=> fa6coa + ACP in the cytosol. 14-methyl-pentadecanoyl-ACP:[acyl-carrier-protein] transferase (EC 2.3.1.0), encoded by peg.1314.
- Glycerol-3-phosphate + fa6coa => CoA + 1-isohexadecanoyl-sn-glycerol 3-phosphate in the cytosol. isohexadecanoyl-glycerol-3-phosphate O-acyltransferase (EC 2.3.1.15), encoded by peg.1094 and peg.1312.
- CoA + 12-methyl-tridecanoyl-ACP <=> fa1coa + ACP in the cytosol. 12-methyl-tridecanoyl-ACP:[acyl-carrier-protein] transferase (EC 2.3.1.0), encoded by peg.1314.
- Glycerol-3-phosphate + fa1coa => CoA + 1-isotetradecanoyl-sn-glycerol 3-phosphate in the cytosol. isotetradecanoyl-glycerol-3-phosphate O-acyltransferase (EC 2.3.1.15), encoded by peg.1094 and peg.1312.
- CoA + Myristoyl-ACP <=> Myristoyl-CoA + ACP in the cytosol. tetradecanoyl-ACP:[acyl-carrier-protein] transferase (EC 2.3.1.1), encoded by peg.1314.
- Glycerol-3-phosphate + Myristoyl-CoA => CoA + 1-tetradecanoyl-sn-glycerol 3-phosphate in the cytosol. myristoyl-glycerol-3-phosphate O-acyltransferase (EC 2.3.1.15), encoded by peg.1094 and peg.1312.
- CoA + hexadecanoyl-acp <=> Palmitoyl-CoA + ACP in the cytosol. hexadecanoyl-ACP:[acyl-carrier-protein] transferase (EC 2.3.1.2), encoded by peg.1314.
- Glycerol-3-phosphate + Palmitoyl-CoA => CoA + 1-hexadecanoyl-sn-glycerol 3-phosphate in the cytosol. palmitoyl-glycerol-3-phosphate O-acyltransferase (EC 2.3.1.15), encoded by peg.1094 and peg.1312.
- CoA + 13-methyl-tetra-decanoyl-ACP <=> fa3coa + ACP in the cytosol. 13-methyl-tetra-decanoyl-ACP:[acyl-carrier-protein] transferase (EC 2.3.1.0), encoded by peg.1314.
- Glycerol-3-phosphate + fa3coa => CoA + 1-isopentadecanoyl-sn-glycerol 3-phosphate in the cytosol. isopentadecanoyl-glycerol-3-phosphate O-acyltransferase (EC 2.3.1.15), encoded by peg.1094 and peg.1312.
- CoA + 14-methyl-hexa-decanoyl-ACP <=> fa12coa + ACP in the cytosol. 14-methyl-hexa-decanoyl-ACP:[acyl-carrier-protein] transferase (EC 2.3.1.0), encoded by peg.1314.
- Glycerol-3-phosphate + fa12coa => CoA + 1-anteisoheptadecanoyl-sn-glycerol 3-phosphate in the cytosol. anteisoheptadecanoyl-glycerol-3-phosphate O-acyltransferase (EC 2.3.1.15), encoded by peg.1094 and peg.1312.
- fa12coa + 1-anteisoheptadecanoyl-sn-glycerol 3-phosphate => CoA + 1,2-dianteisoheptadecanoyl-sn-glycerol 3-phosphate in the cytosol. anteisoheptadecanoyl-1-acylglycerol-3-phosphate O-acyltransferase (EC 2.3.1.51), encoded by INITIALGAPFILLING.
- CTP + 1,2-dianteisoheptadecanoyl-sn-glycerol 3-phosphate <=> PPi + CDP-1,2-dianteisoheptadecanoylglycerol in the cytosol. anteisoheptadecanoyl-phosphatidate cytidylyltransferase (EC 2.7.7.41), encoded by peg.235.
- L-Serine + CDP-1,2-dianteisoheptadecanoylglycerol => CMP + H+ + Dianteisoheptadecanoylphosphatidylserine in the cytosol. anteisoheptadecanoyl-CDPdiacylglycerol-serine O-phosphatidyltransferase (EC 2.7.8.8), encoded by peg.350.
- 2 H+ + Dianteisoheptadecanoylphosphatidylserine <=> CO2 + Dianteisoheptadecanoylphosphatidylethanolamine in the cytosol. anteisoheptadecanoyl-phosphatidylserine decarboxylase (EC 4.1.1.65), encoded by peg.475.
- Glycerol-3-phosphate + CDP-1,2-dianteisoheptadecanoylglycerol <=> CMP + Dianteisoheptadecanoylphosphatidylglycerophosphate in the cytosol. anteisoheptadecanoyl-CDPdiacylglycerol:sn-glycerol-3-phosphate 3-phosphatidyltransferase (EC 2.7.8.5), encoded by peg.237.
- H2O + Dianteisoheptadecanoylphosphatidylglycerophosphate => Phosphate + H+ + Dianteisoheptadecanoylphosphatidylglycerol in the cytosol. anteisoheptadecanoyl-Phosphatidylglycerophosphate phosphohydrolase (EC 3.1.3.27), encoded by peg.416.
- 2 Dianteisoheptadecanoylphosphatidylglycerol <=> Glycerol + Anteisoheptadecanoylcardiolipin (B. subtilis) in the cytosol. anteisoheptadecanoyl-cardiolipin synthase, encoded by peg.865 and peg.866.
- 2 Diisohexadecanoylphosphatidylglycerol <=> Glycerol + Isohexadecanoylcardiolipin (B. subtilis) in the cytosol. isohexadecanoyl-cardiolipin synthase, encoded by peg.865 and peg.866.
- 2 Dianteisopentadecanoylphosphatidylglycerol <=> Glycerol + Anteisopentadecanoylcardiolipin (B. subtilis) in the cytosol. anteisopentadecanoyl-cardiolipin synthase, encoded by peg.865 and peg.866.
- 2 Diisopentadecanoylphosphatidylglycerol <=> Glycerol + Isopentadecanoylcardiolipin (B. subtilis) in the cytosol. isopentadecanoyl-cardiolipin synthase, encoded by peg.865 and peg.866.
- 2 Phosphatidylglycerol dioctadecanoyl <=> Glycerol + Stearoylcardiolipin (B. subtilis) in the cytosol. stearoyl-cardiolipin synthase, encoded by peg.865 and peg.866.
- 2 Diisotetradecanoylphosphatidylglycerol <=> Glycerol + Isotetradecanoylcardiolipin (B. subtilis) in the cytosol. isotetradecanoyl-cardiolipin synthase, encoded by peg.865 and peg.866.
- Glycerol [cytosol] <=> Glycerol [extracellular]. glycerol transport in/out via diffusion reversible, encoded by peg.1548.
- 2 Phosphatidylglycerol ditetradecanoyl <=> Glycerol + Myristoylcardiolipin (B. subtilis) in the cytosol. myristoyl-cardiolipin synthase, encoded by peg.865 and peg.866.
- 2 Phosphatidylglycerol dihexadecanoyl <=> Glycerol + Palmitoylcardiolipin (B. subtilis) in the cytosol. palmitoyl-cardiolipin synthase, encoded by peg.865 and peg.866.
- CoA + 12-methyl-tetra-decanoyl-ACP <=> fa4coa + ACP in the cytosol. 12-methyl-tetra-decanoyl-ACP:[acyl-carrier-protein] transferase (EC 2.3.1.0), encoded by peg.1314.
- Glycerol-3-phosphate + fa4coa => CoA + 1-anteisopentadecanoyl-sn-glycerol 3-phosphate in the cytosol. anteisopentadecanoyl-glycerol-3-phosphate O-acyltransferase (EC 2.3.1.15), encoded by peg.1094 and peg.1312.
- CoA + 15-methyl-hexa-decanoyl-ACP <=> fa11coa + ACP in the cytosol. 15-methyl-hexa-decanoyl-ACP:[acyl-carrier-protein] transferase (EC 2.3.1.0), encoded by peg.1314.
- CoA + Octodecanoyl-ACP <=> strcoa + ACP in the cytosol. stearyl-ACP:[acyl-carrier-protein] transferase (EC 2.3.1.3), encoded by peg.1314.
- Glycerol-3-phosphate + strcoa => CoA + 1-octadecanoyl-sn-glycerol 3-phosphate in the cytosol. stearoyl-glycerol-3-phosphate O-acyltransferase (EC 2.3.1.15), encoded by peg.1094 and peg.1312.
- strcoa + 1-octadecanoyl-sn-glycerol 3-phosphate => CoA + 1,2-dioctadecanoyl-sn-glycerol 3-phosphate in the cytosol. stearoyl-1-acylglycerol-3-phosphate O-acyltransferase (EC 2.3.1.51), encoded by GAPFILLING.
- CTP + 1,2-dioctadecanoyl-sn-glycerol 3-phosphate <=> PPi + CDP-1,2-dioctadecanoylglycerol in the cytosol. CDP-diacylglycerol synthetase (n-C18:0) (EC 2.7.7.41), encoded by peg.235.
- Glycerol-3-phosphate + CDP-1,2-dioctadecanoylglycerol <=> CMP + Phosphatidylglycerophosphate dioctadecanoyl in the cytosol. Phosphatidylglycerol synthase (n-C18:0) (EC 2.7.8.5), encoded by peg.237.
- H2O + Phosphatidylglycerophosphate dioctadecanoyl => Phosphate + H+ + Phosphatidylglycerol dioctadecanoyl in the cytosol. phosphatidylglycerol phosphate phosphatase (n-C18:0) (EC 3.1.3.27), encoded by peg.416.
- L-Serine + CDP-1,2-dioctadecanoylglycerol => CMP + H+ + phosphatidylserine dioctadecanoyl in the cytosol. Phosphatidylserine syntase (n-C18:0) (EC 2.7.8.8), encoded by peg.350.
- 2 H+ + phosphatidylserine dioctadecanoyl <=> CO2 + phosphatidylethanolamine dioctadecanoyl in the cytosol. Phosphatidylserine decarboxylase (n-C18:0) (EC 4.1.1.65), encoded by peg.475.
- NADPH + H+ + 5-methyl-3-oxo-hexanoyl-ACP <=> NADP + 5-methyl-3-hydroxy-hexanoyl-ACP in the cytosol. 5-methyl-3-oxo-hexanoyl-ACP:NADP+ oxidoreductase (EC 1.1.1.0), encoded by peg.1315.
- 5-methyl-3-hydroxy-hexanoyl-ACP <=> H2O + 5-methyl-trans-hex-2-enoyl-ACP in the cytosol. 5-methyl-3-hydroxy-hexanoyl-ACP hydro-lyase (EC 4.2.1.0), encoded by peg.1450.
- NADH + H+ + 5-methyl-trans-hex-2-enoyl-ACP => NAD + 5-methyl-hexanoyl-ACP in the cytosol. 5-methyl-trans-hex-2-enoyl-ACP:NAD+ oxidoreductase (A-specific) (EC 1.3.1.0), encoded by peg.1210.
- H+ + Malonyl-acyl-carrierprotein- + 5-methyl-hexanoyl-ACP => CO2 + ACP + 7-methyl-3-oxo-octanoyl-ACP in the cytosol. 5-methyl-hexanoyl-ACP:malonyl-[acyl-carrier-protein] C-acyltransferase (decarboxylating) (EC 2.3.1.0), encoded by peg.1313 and peg.1317.
- NADPH + H+ + 7-methyl-3-oxo-octanoyl-ACP <=> NADP + 7-methyl-3-hydroxy-octanoyl-ACP in the cytosol. 7-methyl-3-oxo-octanoyl-ACP:NADP+ oxidoreductase (EC 1.1.1.0), encoded by peg.1315.
- 7-methyl-3-hydroxy-octanoyl-ACP <=> H2O + 7-methyl-trans-oct-2-enoyl-ACP in the cytosol. 7-methyl-3-hydroxy-octanoyl-ACP hydro-lyase (EC 4.2.1.0), encoded by peg.1450.
- NADH + H+ + 7-methyl-trans-oct-2-enoyl-ACP => NAD + 7-methyl-octanoyl-ACP in the cytosol. 7-methyl-trans-oct-2-enoyl-ACP:NAD+ oxidoreductase (A-specific) (EC 1.3.1.0), encoded by peg.1210.
- H+ + Malonyl-acyl-carrierprotein- + 7-methyl-octanoyl-ACP => CO2 + ACP + 9-methyl-3-oxo-decanoyl-ACP in the cytosol. 7-methyl-octanoyl-ACP:malonyl-[acyl-carrier-protein] C-acyltransferase (decarboxylating) (EC 2.3.1.0), encoded by peg.1313 and peg.1317.
- NADPH + H+ + 9-methyl-3-oxo-decanoyl-ACP <=> NADP + 9-methyl-3-hydroxy-decanoyl-ACP in the cytosol. 9-methyl-3-oxo-decanoyl-ACP:NADP+ oxidoreductase (EC 1.1.1.0), encoded by peg.1315.
- 9-methyl-3-hydroxy-decanoyl-ACP <=> H2O + 9-methyl-trans-dec-2-enoyl-ACP in the cytosol. 9-methyl-3-hydroxy-decanoyl-ACP hydro-lyase (EC 4.2.1.0), encoded by peg.1450.
- NADH + H+ + 9-methyl-trans-dec-2-enoyl-ACP => NAD + 9-methyl-decanoyl-ACP in the cytosol. 9-methyl-trans-dec-2-enoyl-ACP:NAD+ oxidoreductase (A-specific) (EC 1.3.1.0), encoded by peg.1210.
- H+ + Malonyl-acyl-carrierprotein- + 9-methyl-decanoyl-ACP => CO2 + ACP + 11-methyl-3-oxo-dodecanoyl-ACP in the cytosol. 9-methyl-decanoyl-ACP:malonyl-[acyl-carrier-protein] C-acyltransferase (decarboxylating) (EC 2.3.1.0), encoded by peg.1313 and peg.1317.
- NADPH + H+ + 11-methyl-3-oxo-dodecanoyl-ACP <=> NADP + 11-methyl-3-hydroxy-dodecanoyl-ACP in the cytosol. 11-methyl-3-oxo-dodecanoyl-ACP:NADP+ oxidoreductase (EC 1.1.1.0), encoded by peg.1315.
- 11-methyl-3-hydroxy-dodecanoyl-ACP <=> H2O + 11-methyl-trans-dodec-2-enoyl-ACP in the cytosol. 11-methyl-3-hydroxy-dodecanoyl-ACP hydro-lyase (EC 4.2.1.0), encoded by peg.1450.
- NADH + H+ + 11-methyl-trans-dodec-2-enoyl-ACP => NAD + 11-methyl-dodecanoyl-ACP in the cytosol. 11-methyl-trans-dodec-2-enoyl-ACP:NAD+ oxidoreductase (A-specific) (EC 1.3.1.0), encoded by peg.1210.
- H+ + Malonyl-acyl-carrierprotein- + 11-methyl-dodecanoyl-ACP => CO2 + ACP + 13-methyl-3-oxo-tetra-decanoyl-ACP in the cytosol. 11-methyl-dodecanoyl-ACP:malonyl-[acyl-carrier-protein] C-acyltransferase (decarboxylating) (EC 2.3.1.0), encoded by peg.1313 and peg.1317.
- NADPH + H+ + 13-methyl-3-oxo-tetra-decanoyl-ACP <=> NADP + 13-methyl-3-hydroxy-tetra-decanoyl-ACP in the cytosol. 13-methyl-3-oxo-tetra-decanoyl-ACP:NADP+ oxidoreductase (EC 1.1.1.0), encoded by peg.1315.
- 13-methyl-3-hydroxy-tetra-decanoyl-ACP <=> H2O + 13-methyl-trans-tetra-dec-2-enoyl-ACP in the cytosol. 13-methyl-3-hydroxy-tetra-decanoyl-ACP hydro-lyase (EC 4.2.1.0), encoded by peg.1450.
- NADH + H+ + 13-methyl-trans-tetra-dec-2-enoyl-ACP => NAD + 13-methyl-tetra-decanoyl-ACP in the cytosol. 13-methyl-trans-tetra-dec-2-enoyl-ACP:NAD+ oxidoreductase (A-specific) (EC 1.3.1.0), encoded by peg.1210.
- H+ + Malonyl-acyl-carrierprotein- + 13-methyl-tetra-decanoyl-ACP => CO2 + ACP + 15-methyl-3-oxo-hexa-decanoyl-ACP in the cytosol. 13-methyl-tetra-decanoyl-ACP:malonyl-[acyl-carrier-protein] C-acyltransferase (decarboxylating) (EC 2.3.1.0), encoded by peg.1313 and peg.1317.
- NADPH + H+ + 15-methyl-3-oxo-hexa-decanoyl-ACP <=> NADP + 15-methyl-3-hydroxy-hexa-decanoyl-ACP in the cytosol. 15-methyl-3-oxo-hexa-decanoyl-ACP:NADP+ oxidoreductase (EC 1.1.1.0), encoded by peg.1315.
- 15-methyl-3-hydroxy-hexa-decanoyl-ACP <=> H2O + 15-methyl-trans-hexa-dec-2-enoyl-ACP in the cytosol. 15-methyl-3-hydroxy-hexa-decanoyl-ACP hydro-lyase (EC 4.2.1.0), encoded by peg.1450.
- NADH + H+ + 15-methyl-trans-hexa-dec-2-enoyl-ACP => NAD + 15-methyl-hexa-decanoyl-ACP in the cytosol. 15-methyl-trans-hexa-dec-2-enoyl-ACP:NAD+ oxidoreductase (A-specific) (EC 1.3.1.0), encoded by peg.1210.
- NADPH + H+ + 4-methyl-3-oxo-hexanoyl-ACP <=> NADP + 4-methyl-3-hydroxy-hexanoyl-ACP in the cytosol. 4-methyl-3-oxo-hexanoyl-ACP:NADP+ oxidoreductase (EC 1.1.1.0), encoded by peg.1315.
- 4-methyl-3-hydroxy-hexanoyl-ACP <=> H2O + 4-methyl-trans-hex-2-enoyl-ACP in the cytosol. 4-methyl-3-hydroxy-hexanoyl-ACP hydro-lyase (EC 4.2.1.0), encoded by peg.1450.
- NADH + H+ + 4-methyl-trans-hex-2-enoyl-ACP => NAD + 4-methyl-hexanoyl-ACP in the cytosol. 4-methyl-trans-hex-2-enoyl-ACP:NAD+ oxidoreductase (A-specific) (EC 1.3.1.0), encoded by peg.1210.
- H+ + Malonyl-acyl-carrierprotein- + 4-methyl-hexanoyl-ACP => CO2 + ACP + 6-methyl-3-oxo-octanoyl-ACP in the cytosol. 4-methyl-hexanoyl-ACP:malonyl-[acyl-carrier-protein] C-acyltransferase (decarboxylating) (EC 2.3.1.0), encoded by peg.1313 and peg.1317.
- NADPH + H+ + 6-methyl-3-oxo-octanoyl-ACP <=> NADP + 6-methyl-3-hydroxy-octanoyl-ACP in the cytosol. 6-methyl-3-oxo-octanoyl-ACP:NADP+ oxidoreductase (EC 1.1.1.0), encoded by peg.1315.
- 6-methyl-3-hydroxy-octanoyl-ACP <=> H2O + 6-methyl-trans-oct-2-enoyl-ACP in the cytosol. 6-methyl-3-hydroxy-octanoyl-ACP hydro-lyase (EC 4.2.1.0), encoded by peg.1450.
- NADH + H+ + 6-methyl-trans-oct-2-enoyl-ACP => NAD + 6-methyl-octanoyl-ACP in the cytosol. 6-methyl-trans-oct-2-enoyl-ACP:NAD+ oxidoreductase (A-specific) (EC 1.3.1.0), encoded by peg.1210.
- H+ + Malonyl-acyl-carrierprotein- + 6-methyl-octanoyl-ACP => CO2 + ACP + 8-methyl-3-oxo-decanoyl-ACP in the cytosol. 6-methyl-octanoyl-ACP:malonyl-[acyl-carrier-protein] C-acyltransferase (decarboxylating) (EC 2.3.1.0), encoded by peg.1313 and peg.1317.
- NADPH + H+ + 8-methyl-3-oxo-decanoyl-ACP <=> NADP + 8-methyl-3-hydroxy-decanoyl-ACP in the cytosol. 8-methyl-3-oxo-decanoyl-ACP:NADP+ oxidoreductase (EC 1.1.1.0), encoded by peg.1315.
- 8-methyl-3-hydroxy-decanoyl-ACP <=> H2O + 8-methyl-trans-dec-2-enoyl-ACP in the cytosol. 8-methyl-3-hydroxy-decanoyl-ACP hydro-lyase (EC 4.2.1.0), encoded by peg.1450.
- NADH + H+ + 8-methyl-trans-dec-2-enoyl-ACP => NAD + 8-methyl-decanoyl-ACP in the cytosol. 8-methyl-trans-dec-2-enoyl-ACP:NAD+ oxidoreductase (A-specific) (EC 1.3.1.0), encoded by peg.1210.
- H+ + Malonyl-acyl-carrierprotein- + 8-methyl-decanoyl-ACP => CO2 + ACP + 10-methyl-3-oxo-dodecanoyl-ACP in the cytosol. 8-methyl-decanoyl-ACP:malonyl-[acyl-carrier-protein] C-acyltransferase (decarboxylating) (EC 2.3.1.0), encoded by peg.1313 and peg.1317.
- NADPH + H+ + 10-methyl-3-oxo-dodecanoyl-ACP <=> NADP + 10-methyl-3-hydroxy-dodecanoyl-ACP in the cytosol. 10-methyl-3-oxo-dodecanoyl-ACP:NADP+ oxidoreductase (EC 1.1.1.0), encoded by peg.1315.
- 10-methyl-3-hydroxy-dodecanoyl-ACP <=> H2O + 10-methyl-trans-dodec-2-enoyl-ACP in the cytosol. 10-methyl-3-hydroxy-dodecanoyl-ACP hydro-lyase (EC 4.2.1.0), encoded by peg.1450.
- NADH + H+ + 10-methyl-trans-dodec-2-enoyl-ACP => NAD + 10-methyl-dodecanoyl-ACP in the cytosol. 10-methyl-trans-dodec-2-enoyl-ACP:NAD+ oxidoreductase (A-specific) (EC 1.3.1.0), encoded by peg.1210.
- H+ + Malonyl-acyl-carrierprotein- + 10-methyl-dodecanoyl-ACP => CO2 + ACP + 12-methyl-3-oxo-tetra-decanoyl-ACP in the cytosol. 10-methyl-dodecanoyl-ACP:malonyl-[acyl-carrier-protein] C-acyltransferase (decarboxylating) (EC 2.3.1.0), encoded by peg.1313 and peg.1317.
- NADPH + H+ + 12-methyl-3-oxo-tetra-decanoyl-ACP <=> NADP + 12-methyl-3-hydroxy-tetra-decanoyl-ACP in the cytosol. 12-methyl-3-oxo-tetra-decanoyl-ACP:NADP+ oxidoreductase (EC 1.1.1.0), encoded by peg.1315.
- 12-methyl-3-hydroxy-tetra-decanoyl-ACP <=> H2O + 12-methyl-trans-tetra-dec-2-enoyl-ACP in the cytosol. 12-methyl-3-hydroxy-tetra-decanoyl-ACP hydro-lyase (EC 4.2.1.0), encoded by peg.1450.
- NADH + H+ + 12-methyl-trans-tetra-dec-2-enoyl-ACP => NAD + 12-methyl-tetra-decanoyl-ACP in the cytosol. 12-methyl-trans-tetra-dec-2-enoyl-ACP:NAD+ oxidoreductase (A-specific) (EC 1.3.1.0), encoded by peg.1210.
- H+ + Malonyl-acyl-carrierprotein- + 12-methyl-tetra-decanoyl-ACP => CO2 + ACP + 14-methyl-3-oxo-hexa-decanoyl-ACP in the cytosol. 12-methyl-tetra-decanoyl-ACP:malonyl-[acyl-carrier-protein] C-acyltransferase (decarboxylating) (EC 2.3.1.0), encoded by peg.1313 and peg.1317.
- NADPH + H+ + 14-methyl-3-oxo-hexa-decanoyl-ACP <=> NADP + 14-methyl-3-hydroxy-hexa-decanoyl-ACP in the cytosol. 14-methyl-3-oxo-hexa-decanoyl-ACP:NADP+ oxidoreductase (EC 1.1.1.0), encoded by peg.1315.
- 14-methyl-3-hydroxy-hexa-decanoyl-ACP <=> H2O + 14-methyl-trans-hexa-dec-2-enoyl-ACP in the cytosol. 14-methyl-3-hydroxy-hexa-decanoyl-ACP hydro-lyase (EC 4.2.1.0), encoded by peg.1450.
- NADH + H+ + 14-methyl-trans-hexa-dec-2-enoyl-ACP => NAD + 14-methyl-hexa-decanoyl-ACP in the cytosol. 14-methyl-trans-hexa-dec-2-enoyl-ACP:NAD+ oxidoreductase (A-specific) (EC 1.3.1.0), encoded by peg.1210.
- NADPH + H+ + 4-methyl-3-oxo-pentanoyl-ACP <=> NADP + 4-methyl-3-hydroxy-pentanoyl-ACP in the cytosol. 4-methyl-3-oxo-pentanoyl-ACP:NADP+ oxidoreductase (EC 1.1.1.0), encoded by peg.1315.
- 4-methyl-3-hydroxy-pentanoyl-ACP <=> H2O + 4-methyl-trans-pent-2-enoyl-ACP in the cytosol. 4-methyl-3-hydroxy-pentanoyl-ACP hydro-lyase (EC 4.2.1.0), encoded by peg.1450.
- NADH + H+ + 4-methyl-trans-pent-2-enoyl-ACP => NAD + 4-methyl-pentanoyl-ACP in the cytosol. 4-methyl-trans-pent-2-enoyl-ACP:NAD+ oxidoreductase (A-specific) (EC 1.3.1.0), encoded by peg.1210.
- H+ + Malonyl-acyl-carrierprotein- + 4-methyl-pentanoyl-ACP => CO2 + ACP + 6-methyl-3-oxo-heptanoyl-ACP in the cytosol. 4-methyl-pentanoyl-ACP:malonyl-[acyl-carrier-protein] C-acyltransferase (decarboxylating) (EC 2.3.1.0), encoded by peg.1313 and peg.1317.
- NADPH + H+ + 6-methyl-3-oxo-heptanoyl-ACP <=> NADP + 6-methyl-3-hydroxy-heptanoyl-ACP in the cytosol. 6-methyl-3-oxo-heptanoyl-ACP:NADP+ oxidoreductase (EC 1.1.1.0), encoded by peg.1315.
- 6-methyl-3-hydroxy-heptanoyl-ACP <=> H2O + 6-methyl-trans-hept-2-enoyl-ACP in the cytosol. 6-methyl-3-hydroxy-heptanoyl-ACP hydro-lyase (EC 4.2.1.0), encoded by peg.1450.
- NADH + H+ + 6-methyl-trans-hept-2-enoyl-ACP => NAD + 6-methyl-heptanoyl-ACP in the cytosol. 6-methyl-trans-hept-2-enoyl-ACP:NAD+ oxidoreductase (A-specific) (EC 1.3.1.0), encoded by peg.1210.
- H+ + Malonyl-acyl-carrierprotein- + 6-methyl-heptanoyl-ACP => CO2 + ACP + 8-methyl-3-oxo-nonanoyl-ACP in the cytosol. 6-methyl-heptanoyl-ACP:malonyl-[acyl-carrier-protein] C-acyltransferase (decarboxylating) (EC 2.3.1.0), encoded by peg.1313 and peg.1317.
- NADPH + H+ + 8-methyl-3-oxo-nonanoyl-ACP <=> NADP + 8-methyl-3-hydroxy-nonanoyl-ACP in the cytosol. 8-methyl-3-oxo-nonanoyl-ACP:NADP+ oxidoreductase (EC 1.1.1.0), encoded by peg.1315.
- 8-methyl-3-hydroxy-nonanoyl-ACP <=> H2O + 8-methyl-trans-non-2-enoyl-ACP in the cytosol. 8-methyl-3-hydroxy-nonanoyl-ACP hydro-lyase (EC 4.2.1.0), encoded by peg.1450.
- NADH + H+ + 8-methyl-trans-non-2-enoyl-ACP => NAD + 8-methyl-nonanoyl-ACP in the cytosol. 8-methyl-trans-non-2-enoyl-ACP:NAD+ oxidoreductase (A-specific) (EC 1.3.1.0), encoded by peg.1210.
- H+ + Malonyl-acyl-carrierprotein- + 8-methyl-nonanoyl-ACP => CO2 + ACP + 10-methyl-3-oxo-undecanoyl-ACP in the cytosol. 8-methyl-nonanoyl-ACP:malonyl-[acyl-carrier-protein] C-acyltransferase (decarboxylating) (EC 2.3.1.0), encoded by peg.1313 and peg.1317.
- NADPH + H+ + 10-methyl-3-oxo-undecanoyl-ACP <=> NADP + 10-methyl-3-hydroxy-undecanoyl-ACP in the cytosol. 10-methyl-3-oxo-undecanoyl-ACP:NADP+ oxidoreductase (EC 1.1.1.0), encoded by peg.1315.
- 10-methyl-3-hydroxy-undecanoyl-ACP <=> H2O + 10-methyl-trans-undec-2-enoyl-ACP in the cytosol. 10-methyl-3-hydroxy-undecanoyl-ACP hydro-lyase (EC 4.2.1.0), encoded by peg.1450.
- NADH + H+ + 10-methyl-trans-undec-2-enoyl-ACP => NAD + 10-methyl-undecanoyl-ACP in the cytosol. 10-methyl-trans-undec-2-enoyl-ACP:NAD+ oxidoreductase (A-specific) (EC 1.3.1.0), encoded by peg.1210.
- H+ + Malonyl-acyl-carrierprotein- + 10-methyl-undecanoyl-ACP => CO2 + ACP + 12-methyl-3-oxo-tridecanoyl-ACP in the cytosol. 10-methyl-undecanoyl-ACP:malonyl-[acyl-carrier-protein] C-acyltransferase (decarboxylating) (EC 2.3.1.0), encoded by peg.1313 and peg.1317.
- NADPH + H+ + 12-methyl-3-oxo-tridecanoyl-ACP <=> NADP + 12-methyl-3-hydroxy-tridecanoyl-ACP in the cytosol. 12-methyl-3-oxo-tridecanoyl-ACP:NADP+ oxidoreductase (EC 1.1.1.0), encoded by peg.1315.
- 12-methyl-3-hydroxy-tridecanoyl-ACP <=> H2O + 12-methyl-trans-tridec-2-enoyl-ACP in the cytosol. 12-methyl-3-hydroxy-tridecanoyl-ACP hydro-lyase (EC 4.2.1.0), encoded by peg.1450.
- NADH + H+ + 12-methyl-trans-tridec-2-enoyl-ACP => NAD + 12-methyl-tridecanoyl-ACP in the cytosol. 12-methyl-trans-tridec-2-enoyl-ACP:NAD+ oxidoreductase (A-specific) (EC 1.3.1.0), encoded by peg.1210.